Cofactor and Prosthetic Group Biosynthesis in Lachnospira eligens ATCC 27750
Subsystem of Eubacterium eligens ATCC 27750 (cgj-tang/MAMBO_MCMC_run), a genome-scale metabolic model of Lachnospira eligens ATCC 27750. It holds 76 reactions and 69 genes.
The model file names no subsystems; reactions are grouped by the subsystem or pathway that their identifiers have in BiGG, VMH, KEGG or MetaCyc, so a group may be only a fragment of its pathway.

1. acyl-carrier protein synthase (ACPS1), EC 2.7.8.7
   apoprotein + CoA → acyl carrier protein + H+ + adenosine 3',5'-bismonophosphate(4-)  (cytosol)
   Genes: g.1895.peg.167 [g50]

2. 4-amino-4-deoxychorismate synthase (ADCS), EC 2.6.1.85
   chorismate + L-glutamine → 4-amino-4-deoxychorismate + L-glutamate(1-)  (cytosol)
   Genes: g.1895.peg.985 [g54]

3. dihydrofolate synthase (DHFS), EC 6.3.2.12
   ATP + Dihydropteroate + L-glutamate(1-) → ADP + 7,8-Dihydrofolate + H+ + phosphate  (cytosol)
   Genes: 515620.4.peg.1512 [g197]

4. dihydrofolate reductase (DHFR), EC 1.5.1.3
   7,8-Dihydrofolate + H+ + NADPH ⇌ NADP+ + 5,6,7,8-Tetrahydrofolate  (cytosol)
   Genes: 515620.4.peg.1198 [g195] or 515620.4.peg.1671 [g196]

5. Glutamyl-tRNA synthetase (GLUTRS), EC 6.1.1.17
   ATP + L-glutamate(1-) + tRNA (Glu) → AMP + L-Glutamyl-tRNA(Glu) + Diphosphate  (cytosol)
   Genes: g.1895.peg.1600 [g299]

6. glutamyl-tRNA reductase (GLUTRR), EC 1.2.1.70
   L-Glutamyl-tRNA(Glu) + H+ + NADPH → L-Glutamate 1-semialdehyde + NADP+ + tRNA (Glu)  (cytosol)
   Genes: g.1895.peg.2228 [g298]

7. glutamate-1-semialdehyde aminotransferase (G1SAT), EC 5.4.3.8
   L-Glutamate 1-semialdehyde ⇌ 5-Amino-4-oxopentanoate  (cytosol)
   Genes: g.1895.peg.2023 [g260]

8. porphobilinogen synthase (PPBNGS), EC 4.2.1.24
   2 5-Amino-4-oxopentanoate → 2 H2O + H+ + Porphobilinogen  (cytosol)
   Genes: g.1895.peg.2418 [g434]

9. hydroxymethylbilane synthase (HMBS), EC 4.3.1.8
   H2O + 4 Porphobilinogen → Hydroxymethylbilane + 4 Ammonium  (cytosol)
   Genes: g.1895.peg.2387 [g321]

10. O-Phospho-4-hydroxy-L-threonine:2-oxoglutarate aminotransferase (OHPBAT), EC 2.6.1.52
   L-glutamate(1-) + 2-Oxo-3-hydroxy-4-phosphobutanoate ⇌ 2-Oxoglutarate + O-Phospho-4-hydroxy-L-threonine  (cytosol)
   Genes: 515620.4.peg.706 [g395]

11. 4-Hydroxy-L-threonine synthase (4HTHRS), EC 4.2.3.1
   H2O + O-Phospho-4-hydroxy-L-threonine → 4-Hydroxy-L-threonine + phosphate  (cytosol)
   Genes: g.1895.peg.521 [g21]

12. adenosylcobyric acid synthase (glutamine-hydrolysing) (ADCYRS), EC 6.3.5.10
   Adenosyl cobyrinate diamide + 4 ATP + 4 L-glutamine + 4 H2O → adenosyl-cobyric acid + 4 ADP + 4 L-glutamate(1-) + 4 H+ + 4 phosphate  (cytosol)
   Genes: 515620.4.peg.2097 [g55]

13. 4-amino-2-methyl-5-phosphomethylpyrimidine synthetase (AMPMS2)
   5-amino-1-(5-phospho-D-ribosyl)imidazole + H2O + NAD+ → 4-Amino-2-methyl-5-phosphomethylpyrimidine + 2 Formate + 3 H+ + NADH  (cytosol)
   Genes: 515620.4.peg.656 [g85]

14. phosphomethylpyrimidine kinase (PMPK), EC 2.7.4.7
   4-Amino-2-methyl-5-phosphomethylpyrimidine + ATP → 2-Methyl-4-amino-5-hydroxymethylpyrimidine diphosphate + ADP  (cytosol)
   Genes: 515620.4.peg.1323 [g322]

15. thiamine-phosphate diphosphorylase (TMPPP), EC 2.5.1.3
   2-Methyl-4-amino-5-hydroxymethylpyrimidine diphosphate + 4-Methyl-5-(2-phosphoethyl)-thiazole + H+ → Diphosphate + Thiamin monophosphate  (cytosol)
   Genes: 515620.4.peg.2275 [g507]

16. aspartate 1-decarboxylase (ASP1DC), EC 4.1.1.15
   L-aspartate(1-) + H+ → beta-alanine + CO2  (cytosol)
   Genes: g.1895.peg.436 [g97]

17. pantothenate synthase (PANTS), EC 6.3.2.1
   beta-alanine + ATP + (R)-Pantoate → AMP + H+ + (R)-Pantothenate + Diphosphate  (cytosol)
   Genes: Unknown [g10]

18. pantothenate kinase (PNTK), EC 2.7.1.33
   ATP + (R)-Pantothenate → D-4'-Phosphopantothenate + ADP + H+  (cytosol)
   Genes: 515620.4.peg.1087 [g431]

19. L-aspartate oxidase (ASPO5), EC 1.4.3.16
   L-aspartate(1-) + Fumarate → H+ + Iminoaspartate + Succinate  (cytosol)

20. quinolinate synthase (QULNS), EC 4.1.99.-
   Dihydroxyacetone phosphate + Iminoaspartate → 2 H2O + phosphate + quinolinate(2-)  (cytosol)
   Genes: 515620.4.peg.1351 [g456]

21. nicotinate-nucleotide diphosphorylase (carboxylating) (NNDPR), EC 2.4.2.19
   2 H+ + 5-Phospho-alpha-D-ribose 1-diphosphate + quinolinate(2-) → CO2 + Nicotinate D-ribonucleotide + Diphosphate  (cytosol)
   Genes: 515620.4.peg.1349 [g385]

22. Nicotinate-nucleotide dimethylbenzimidazole phosphoribosyltransferase (NNDMBRT), EC 2.4.2.21
   5,6-Dimethylbenzimidazole + Nicotinate D-ribonucleotide → N1-(5-Phospho-alpha-D-ribosyl)-5,6-dimethylbenzimidazole + H+ + Nicotinate  (cytosol)
   Genes: g.1895.peg.1311 [g384]

23. alpha-ribazole 5-phosphate phosphatase (RZ5PP), EC 3.1.3.-
   N1-(5-Phospho-alpha-D-ribosyl)-5,6-dimethylbenzimidazole + H2O → phosphate + N1-(alpha-D-ribosyl)-5,6-dimethylbenzimidazole  (cytosol)
   Genes: g.1895.peg.1939 [g472]

24. Adenosylcobalamin 5-phosphate synthase (ADOCBLS), EC 3.1.3.73
   Adenosine-GDP-cobinamide + N1-(alpha-D-ribosyl)-5,6-dimethylbenzimidazole → Adenosylcobalamin + GMP + H+  (cytosol)
   Genes: 515620.4.peg.2102 [g60]

25. L-aspartate oxidase (ASPO6), EC 1.4.3.16
   L-aspartate(1-) + O2 → Hydrogen peroxide + H+ + Iminoaspartate  (cytosol)
   Genes: g.1895.peg.719 [g107]

26. Biotin synthase (BTS4), EC 2.8.1.6
   S-Adenosyl-L-methionine + Dethiobiotin + Sulfur → Biotin + 5-Deoxyadenosine + H+ + L-methionine  (cytosol)
   Genes: 515620.4.peg.2326 [g140]

27. Cobinamide adenyltransferase (CBIAT), EC 2.5.1.17
   ATP + Cobinamide + H+ ⇌ Adenosyl cobinamide + triphosphate(5-)  (cytosol)
   Genes: Unknown [g10]

28. Adenosyl cobinamide kinase (ADOCBIK), EC 2.7.1.156
   Adenosyl cobinamide + ATP → Adenosyl cobinamide phosphate + ADP + H+  (cytosol)
   Genes: g.1895.peg.1611 [g59]

29. Adenosyl cobinamide phosphate guanyltransferase (ACBIPGT), EC 2.7.1.156
   Adenosyl cobinamide phosphate + GTP + H+ → Adenosine-GDP-cobinamide + Diphosphate  (cytosol)
   Genes: 515620.4.peg.2103 [g32]

30. precorrin-2 C20-methyltransferase (CPC2MT), EC 2.1.1.130
   S-Adenosyl-L-methionine + cobalt-precorrin 2 → S-Adenosyl-L-homocysteine + cobalt-precorrin 3 + H+  (cytosol)
   Genes: g.1895.peg.1736 [g156]

31. precorrin-3B C17-methyltransferase (CPC3MT), EC 2.1.1.131
   S-Adenosyl-L-methionine + cobalt-precorrin 3 → S-Adenosyl-L-homocysteine + cobalt-precorrin 4  (cytosol)
   Genes: g.1895.peg.1242 [g157]

32. precorrin-6A reductase (CPC6R), EC 1.3.1.54
   cobalt-precorrin 6 + H+ + NADPH → cobalt-dihydro-precorrin 6 + NADP+  (cytosol)
   Genes: 515620.4.peg.2106 [g160]

33. coproporphyrinogen oxidase (O2 required) (CPPPGO), EC 1.3.3.3
   Coproporphyrinogen III + 2 H+ + O2 → 2 CO2 + 2 H2O + Protoporphyrinogen IX  (cytosol)
   Genes: g.1895.peg.2018 [g162]

34. 3,4-Dihydroxy-2-butanone-4-phosphate synthase (DB4PS), EC 4.1.99.12
   D-ribulose 5-phosphate(2-) → 3,4-dihydroxy-2-butanone 4-phosphate + Formate + H+  (cytosol)
   Genes: 515620.4.peg.2045 [g184]

35. riboflavin synthase (RBFSa), EC 2.5.1.9
   4-(1-D-Ribitylamino)-5-aminouracil + 3,4-dihydroxy-2-butanone 4-phosphate → 6,7-Dimethyl-8-(1-D-ribityl)lumazine + 2 H2O + phosphate  (cytosol)
   Genes: 515620.4.peg.2044 [g459]

36. riboflavin synthase (RBFSb), EC 2.5.1.9
   2 6,7-Dimethyl-8-(1-D-ribityl)lumazine → 4-(1-D-Ribitylamino)-5-aminouracil + Riboflavin  (cytosol)
   Genes: 515620.4.peg.2046 [g460]

37. flavin reductase (NAD) (FLVRx), EC 1.5.1.36, 1.5.1.41
   H+ + NADH + Riboflavin → NAD+ + Reduced riboflavin  (cytosol)
   Genes: g.1895.peg.1983 [g173]

38. riboflavin kinase (RBFK), EC 2.7.1.26
   ATP + Riboflavin → ADP + FMN + H+  (cytosol)
   Genes: 515620.4.peg.831 [g239]

39. FMN adenylyltransferase (FMNAT), EC 2.7.7.2
   ATP + FMN + H+ → FAD + Diphosphate  (cytosol)
   Genes: 515620.4.peg.831 [g239]

40. dephospho-CoA kinase (DPCOAK), EC 2.7.1.24
   ATP + Dephospho-CoA → ADP + CoA + H+  (cytosol)
   Genes: 515620.4.peg.1002 [g209]

41. 1-deoxy-D-xylulose 5-phosphate synthase (DXPS), EC 4.1.3.37
   Glyceraldehyde 3-phosphate + H+ + pyruvate → CO2 + 1-deoxy-D-xylulose 5-phosphate  (cytosol)
   Genes: 515620.4.peg.1014 [g218] or 515620.4.peg.494 [g219]

42. thiazole phosphate synthesis (THZPSN)
   ATP + L-cysteine + 1-deoxy-D-xylulose 5-phosphate + L-tyrosine → 4-Hydroxy-benzyl alcohol + 4-Methyl-5-(2-phosphoethyl)-thiazole + L-alanine + AMP + CO2 + H2O + H+ + Diphosphate  (cytosol)
   Genes: 515620.4.peg.435 [g504]

43. Erythrose 4-phosphate dehydrogenase (E4PD), EC 1.2.1.72
   D-Erythrose 4-phosphate + H2O + NAD+ ⇌ 4-Phospho-D-erythronate + 2 H+ + NADH  (cytosol)
   Genes: 515620.4.peg.1120 [g221]

44. Erythronate 4-phosphate (4per) dehydrogenase (PERD), EC 1.1.1.290
   4-Phospho-D-erythronate + NAD+ ⇌ H+ + NADH + 2-Oxo-3-hydroxy-4-phosphobutanoate  (cytosol)
   Genes: 515620.4.peg.49 [g404] or 515620.4.peg.707 [g405]

45. FAD reductase (FADRx), EC 1.5.1.36, 1.5.1.37, 1.5.1.45
   FAD + H+ + NADH → FADH2 + NAD+  (cytosol)
   Genes: g.1895.peg.19 [g232]

46. GTP cyclohydrolase I (GTPCI), EC 3.5.4.16
   GTP + H2O → 7,8-dihydroneopterin 3'-triphosphate(4-) + Formate + H+  (cytosol)
   Genes: 515620.4.peg.2067 [g306]

47. GTP cyclohydrolase II (25drapp) (GTPCII2), EC 3.5.4.25
   GTP + 3 H2O → 2,5-Diamino-6-(ribosylamino)-4-(3H)-pyrimidinone 5-phosphate + Formate + 2 H+ + Diphosphate  (cytosol)
   Genes: 515620.4.peg.2045 [g184]

48. diaminohydroxyphosphoribosylaminopryrimidine deaminase (25drapp) (DHPPDA2), EC 3.5.4.26
   2,5-Diamino-6-(ribosylamino)-4-(3H)-pyrimidinone 5-phosphate + H2O + H+ → 5-Amino-6-(5-phosphoribosylamino)uracil + Ammonium  (cytosol)
   Genes: 515620.4.peg.2047 [g91]

49. 5-amino-6-(5-phosphoribosylamino)uracil reductase (APRAUR), EC 1.1.1.193
   5-Amino-6-(5-phosphoribosylamino)uracil + H+ + NADPH → 5-Amino-6-(5-phosphoribitylamino)uracil + NADP+  (cytosol)
   Genes: 515620.4.peg.2047 [g91]

50. GTP diphosphokinase (GTPDPK), EC 2.7.6.5
   ATP + GTP → AMP + Guanosine 3-diphosphate 5-triphosphate + H+  (cytosol)
   Genes: g.1895.peg.1526 [g308] or g.1895.peg.2518 [g309] or g.1895.peg.1513 [g310] or g.1895.peg.1256 [g311]

51. hydroxymethylpyrimidine kinase (ATP) (HMPK1), EC 2.7.1.49
   4-Amino-5-hydroxymethyl-2-methylpyrimidine + ATP → 4-Amino-2-methyl-5-phosphomethylpyrimidine + ADP + H+  (cytosol)
   Genes: 515620.4.peg.1323 [g322]

52. 2-C-methyl-D-erythritol 4-phosphate cytidylyltransferase (MEPCT), EC 2.7.7.60
   2-C-methyl-D-erythritol 4-phosphate + CTP + H+ → 4-(cytidine 5-diphospho)-2-C-methyl-D-erythritol + Diphosphate  (cytosol)
   Genes: g.1895.peg.1920 [g367]

53. 4-(cytidine 5-diphospho)-2-C-methyl-D-erythritol kinase (CDPMEK), EC 2.7.1.148
   4-(cytidine 5-diphospho)-2-C-methyl-D-erythritol + ATP → 2-phospho-4-(cytidine 5-diphospho)-2-C-methyl-D-erythritol + ADP + H+  (cytosol)
   Genes: g.1895.peg.444 [g148]

54. 2-C-methyl-D-erythritol 2,4-cyclodiphosphate synthase (MECDPS), EC 4.6.1.12
   2-phospho-4-(cytidine 5-diphospho)-2-C-methyl-D-erythritol → 2-C-methyl-D-erythritol 2,4-cyclodiphosphate + CMP  (cytosol)
   Genes: g.1895.peg.2510 [g365]

55. 2C-methyl-D-erythritol 2,4 cyclodiphosphate dehydratase (MECDPDH2), EC 1.17.7.1
   2-C-methyl-D-erythritol 2,4-cyclodiphosphate + NADH → 1-hydroxy-2-methyl-2-(E)-butenyl 4-diphosphate + H2O + NAD+  (cytosol)
   Genes: g.1895.peg.2415 [g364]

56. 1-hydroxy-2-methyl-2-(E)-butenyl 4-diphosphate reductase (dmpp) (DMPPS), EC 1.17.1.2
   1-hydroxy-2-methyl-2-(E)-butenyl 4-diphosphate + H+ + NADH → Dimethylallyl diphosphate + H2O + NAD+  (cytosol)
   Genes: g.1895.peg.2341 [g206] or g.1895.peg.2584 [g207]

57. dimethylallyltranstransferase (DMATT), EC 2.5.1.1
   Dimethylallyl diphosphate + Isopentenyl diphosphate → Geranyl diphosphate + Diphosphate  (cytosol)
   Genes: Unknown [g10] and g.1895.peg.276 [g205] and Unknown [g10] and Unknown [g10]

58. geranyltranstransferase (GRTT), EC 2.5.1.10
   Geranyl diphosphate + Isopentenyl diphosphate → Farnesyl diphosphate + Diphosphate  (cytosol)
   Genes: (Unknown [g10] and Unknown [g10] and g.1895.peg.276 [g205] and Unknown [g10]) or g.1895.peg.276 [g205]

59. Undecaprenyl diphosphate synthase (UDCPDPS), EC 2.5.1.31
   Farnesyl diphosphate + 8 Isopentenyl diphosphate → 8 Diphosphate + Undecaprenyl diphosphate  (cytosol)
   Genes: g.1895.peg.2087 [g247]

60. 1-hydroxy-2-methyl-2-(E)-butenyl 4-diphosphate reductase (ipdp) (IPDPS), EC 1.17.1.2
   1-hydroxy-2-methyl-2-(E)-butenyl 4-diphosphate + H+ + NADH → H2O + Isopentenyl diphosphate + NAD+  (cytosol)
   Genes: g.1895.peg.2341 [g206] or g.1895.peg.2584 [g207]

61. 3-methyl-2-oxobutanoate hydroxymethyltransferase (MOHMT), EC 2.1.2.11
   3-methyl-2-oxobutanoate + H2O + 5,10-Methylenetetrahydrofolate → 2-Dehydropantoate + 5,6,7,8-Tetrahydrofolate  (cytosol)
   Genes: g.1895.peg.1864 [g4]

62. NAD kinase (NADK), EC 2.7.1.23
   ATP + NAD+ → ADP + H+ + NADP+  (cytosol)
   Genes: g.1895.peg.988 [g376]

63. NAD nucleosidase (NADN), EC 3.2.2.5
   H2O + NAD+ → ADPribose + H+ + Nicotinamide  (cytosol)

64. nicotinamidase (NNAM), EC 3.5.1.19
   H2O + Nicotinamide → Nicotinate + Ammonium  (cytosol)

65. NAD synthase (nh3) (NADS1), EC 6.3.1.5
   ATP + Deamino-NAD+ + Ammonium → AMP + H+ + NAD+ + Diphosphate  (cytosol)
   Genes: 515620.4.peg.1217 [g377]

66. nicotinamide-nucleotide adenylyltransferase (NMNAT), EC 2.7.7.1
   ATP + H+ + NMN → NAD+ + Diphosphate  (cytosol)
   Genes: g.1895.peg.2122 [g359] or g.1895.peg.2177 [g381]

67. 2-octaprenyl-6-methoxyphenol hydroxylase (anaerobic) (OMPHHX3), EC 1.14.13.-
   2-Octaprenyl-6-methoxyphenol + 2 ATP + 3 H2O + NAD+ → 2-Octaprenyl-6-methoxy-1,4-benzoquinol + 2 ADP + 3 H+ + NADH + 2 phosphate  (cytosol)

68. 2-Octaprenyl-6-methoxy-benzoquinol methylase (OMBZLM), EC 2.1.1.201
   2-Octaprenyl-6-methoxy-1,4-benzoquinol + S-Adenosyl-L-methionine → 2-Octaprenyl-3-methyl-6-methoxy- 1,4-benzoquinol + S-Adenosyl-L-homocysteine + H+  (cytosol)

69. 2-Octaprenyl-3-methyl-6-methoxy-1,4-benzoquinol hydroxylase (anaerobic) (OMMBLHX3), EC 1.14.13.-
   2-Octaprenyl-3-methyl-6-methoxy- 1,4-benzoquinol + 2 ATP + 3 H2O + NAD+ → 2-Octaprenyl-3-methyl-5-hydroxy-6-methoxy-1,4-benzoquinol + 2 ADP + 3 H+ + NADH + 2 phosphate  (cytosol)

70. 3-Dimethylubiquinonol 3-methyltransferase (DMQMT), EC 2.1.1.64
   2-Octaprenyl-3-methyl-5-hydroxy-6-methoxy-1,4-benzoquinol + S-Adenosyl-L-methionine → S-Adenosyl-L-homocysteine + H+ + Ubiquinol-8  (cytosol)

71. 2-Octaprenylphenol hydroxylase (anaerobic) (OPHHX3)
   2-Octaprenylphenol + 2 ATP + 3 H2O + NAD+ → 2-Octaprenyl-6-hydroxyphenol + 2 ADP + 3 H+ + NADH + 2 phosphate  (cytosol)

72. phosphopantothenoylcysteine decarboxylase (PPCDC), EC 4.1.1.36
   N-((R)-4-Phosphopantothenoyl)-L-cysteine + H+ → CO2 + Pantetheine 4'-phosphate  (cytosol)
   Genes: 515620.4.peg.1086 [g435]

73. pyridoxamine kinase (PYDAMK), EC 4.2.3.12
   ATP + Pyridoxamine → ADP + H+ + Pyridoxamine 5'-phosphate  (cytosol)
   Genes: g.1895.peg.334 [g301] or g.1895.peg.1323 [g452] or g.1895.peg.2059 [g453]

74. pyridoxal kinase (PYDXK), EC 1.4.3.6
   ATP + Pyridoxal → ADP + H+ + Pyridoxal 5'-phosphate  (cytosol)
   Genes: 515620.4.peg.1280 [g454]

75. pyridoxine kinase (PYDXNK), EC 3.4.2.1
   ATP + Pyridoxine → ADP + H+ + Pyridoxine 5'-phosphate  (cytosol)
   Genes: g.1895.peg.334 [g301] or g.1895.peg.2059 [g453] or g.1895.peg.1323 [g452]

76. sirohydrochlorin ferrochelatase (SHCHF), EC 2.1.1.107, 1.3.1.76, 4.99.1.4
   Fe2+ + sirohydrochlorin → 3 H+ + Siroheme  (cytosol)
   Genes: g.1895.peg.1736 [g156]

Genes: g.1895.peg.521, 515620.4.peg.2103, g.1895.peg.167, g.1895.peg.985, 515620.4.peg.2097, g.1895.peg.1611, 515620.4.peg.2102, 515620.4.peg.656, 515620.4.peg.2047, g.1895.peg.436, g.1895.peg.719, 515620.4.peg.2326, Unknown, g.1895.peg.444, g.1895.peg.1736, g.1895.peg.1242, 515620.4.peg.2106, g.1895.peg.2018, 515620.4.peg.2045, 515620.4.peg.1198, 515620.4.peg.1671, 515620.4.peg.1512, g.1895.peg.276, g.1895.peg.2341, g.1895.peg.2584, 515620.4.peg.1002, 515620.4.peg.1014, 515620.4.peg.494, 515620.4.peg.1120, g.1895.peg.19, g.1895.peg.1983, 515620.4.peg.831, g.1895.peg.2023, g.1895.peg.2228, g.1895.peg.1600, 515620.4.peg.2067, g.1895.peg.1526, g.1895.peg.2518, g.1895.peg.1513, g.1895.peg.1256, g.1895.peg.2387, 515620.4.peg.1323, g.1895.peg.2415, g.1895.peg.2510, g.1895.peg.1920, g.1895.peg.1864, g.1895.peg.988, 515620.4.peg.1217, g.1895.peg.2122, g.1895.peg.2177, g.1895.peg.1311, 515620.4.peg.1349, 515620.4.peg.706, 515620.4.peg.49, 515620.4.peg.707, 515620.4.peg.1087, g.1895.peg.2418, 515620.4.peg.1086, g.1895.peg.334, g.1895.peg.1323, g.1895.peg.2059, 515620.4.peg.1280, 515620.4.peg.1351, 515620.4.peg.2044, 515620.4.peg.2046, g.1895.peg.1939, 515620.4.peg.435, 515620.4.peg.2275, g.1895.peg.2087